One subsystem of P2_B6 (Mvgnu/glyclact), a genome-scale metabolic model of an organism or community that the file does not name: 21 reactions and 16 genes.
The model file names no subsystems; reactions are grouped by the subsystem or pathway that their identifiers have in BiGG, VMH, KEGG or MetaCyc, so a group may be only a fragment of its pathway.

1. GABA transport via ABC system  periplasm
   4-Aminobutanoate [periplasm] + ATP [cytosol] + H2O [cytosol] → 4-Aminobutanoate [cytosol] + ADP [cytosol] + H+ [cytosol] + Phosphate [cytosol]
   Genes: PPNIJLAK_00189

2. L Alaninylglutamate  LalaLglu  transport via ABC system  periplasm
   L-alanine-L-glutamate [periplasm] + ATP [cytosol] + H2O [cytosol] → L-alanine-L-glutamate [cytosol] + ADP [cytosol] + H+ [cytosol] + Phosphate [cytosol]
   Genes: (PPNIJLAK_01261 and PPNIJLAK_01262 and PPNIJLAK_02567 and PPNIJLAK_03343) or (PPNIJLAK_01261 and PPNIJLAK_01262 and PPNIJLAK_02328 and PPNIJLAK_02567 and PPNIJLAK_03343) or (PPNIJLAK_01261 and PPNIJLAK_01262 and PPNIJLAK_02566 and PPNIJLAK_02567 and PPNIJLAK_03343)

3. L Alaninylhistidine  Ala His  transport via ABC system  periplasm
   L alaninylhistidine [periplasm] + ATP [cytosol] + H2O [cytosol] → ADP [cytosol] + L alaninylhistidine [cytosol] + H+ [cytosol] + Phosphate [cytosol]
   Genes: (PPNIJLAK_01261 and PPNIJLAK_01262 and PPNIJLAK_02567 and PPNIJLAK_03343) or (PPNIJLAK_01261 and PPNIJLAK_01262 and PPNIJLAK_02328 and PPNIJLAK_02567 and PPNIJLAK_03343) or (PPNIJLAK_01261 and PPNIJLAK_01262 and PPNIJLAK_02566 and PPNIJLAK_02567 and PPNIJLAK_03343)

4. L Alaninylleucine  Ala Leu  transport via ABC system  periplasm
   L alaninylleucine [periplasm] + ATP [cytosol] + H2O [cytosol] → ADP [cytosol] + L alaninylleucine [cytosol] + H+ [cytosol] + Phosphate [cytosol]
   Genes: (PPNIJLAK_01261 and PPNIJLAK_01262 and PPNIJLAK_02567 and PPNIJLAK_03343) or (PPNIJLAK_01261 and PPNIJLAK_01262 and PPNIJLAK_02328 and PPNIJLAK_02567 and PPNIJLAK_03343) or (PPNIJLAK_01261 and PPNIJLAK_01262 and PPNIJLAK_02566 and PPNIJLAK_02567 and PPNIJLAK_03343)

5. L Alaninylthreonine  Ala thr  transport via ABC system  periplasm
   L alaninylthreonine [periplasm] + ATP [cytosol] + H2O [cytosol] → ADP [cytosol] + L alaninylthreonine [cytosol] + H+ [cytosol] + Phosphate [cytosol]
   Genes: (PPNIJLAK_01261 and PPNIJLAK_01262 and PPNIJLAK_02567 and PPNIJLAK_03343) or (PPNIJLAK_01261 and PPNIJLAK_01262 and PPNIJLAK_02328 and PPNIJLAK_02567 and PPNIJLAK_03343) or (PPNIJLAK_01261 and PPNIJLAK_01262 and PPNIJLAK_02566 and PPNIJLAK_02567 and PPNIJLAK_03343)

6. L Alaninyltryptophan  Ala Trp  transport via ABC system  periplasm
   L alaninyltryptophan [periplasm] + ATP [cytosol] + H2O [cytosol] → ADP [cytosol] + L alaninyltryptophan [cytosol] + H+ [cytosol] + Phosphate [cytosol]
   Genes: (PPNIJLAK_01261 and PPNIJLAK_01262 and PPNIJLAK_02567 and PPNIJLAK_03343) or (PPNIJLAK_01261 and PPNIJLAK_01262 and PPNIJLAK_02328 and PPNIJLAK_02567 and PPNIJLAK_03343) or (PPNIJLAK_01261 and PPNIJLAK_01262 and PPNIJLAK_02566 and PPNIJLAK_02567 and PPNIJLAK_03343)

7. Carnosine transport via ABC system  periplasm
   ATP [cytosol] + L-Carnosine [periplasm] + H2O [cytosol] → ADP [cytosol] + L-Carnosine [cytosol] + H+ [cytosol] + Phosphate [cytosol]
   Genes: (PPNIJLAK_01261 and PPNIJLAK_01262 and PPNIJLAK_02567 and PPNIJLAK_03343) or (PPNIJLAK_01261 and PPNIJLAK_01262 and PPNIJLAK_02328 and PPNIJLAK_02567 and PPNIJLAK_03343) or (PPNIJLAK_01261 and PPNIJLAK_01262 and PPNIJLAK_02566 and PPNIJLAK_02567 and PPNIJLAK_03343)

8. D lysine transport via ABC system  periplasm
   ATP [cytosol] + H2O [cytosol] + D-Lysine [periplasm] → ADP [cytosol] + H+ [cytosol] + D-Lysine [cytosol] + Phosphate [cytosol]
   Genes: PPNIJLAK_00021 or PPNIJLAK_02912 or (PPNIJLAK_01024 and PPNIJLAK_02913 and PPNIJLAK_02914)

9. D Ornithine transport via ABC system  periplasm
   ATP [cytosol] + H2O [cytosol] + D-Ornithine [periplasm] → ADP [cytosol] + H+ [cytosol] + D-Ornithine [cytosol] + Phosphate [cytosol]
   Genes: PPNIJLAK_01024 and PPNIJLAK_02913 and PPNIJLAK_02914

10. L Glycinylglutamine  Gly Gln  transport via ABC system  periplasm
   ATP [cytosol] + L glycinylglutamine [periplasm] + H2O [cytosol] → ADP [cytosol] + L glycinylglutamine [cytosol] + H+ [cytosol] + Phosphate [cytosol]
   Genes: (PPNIJLAK_01261 and PPNIJLAK_01262 and PPNIJLAK_02567 and PPNIJLAK_03343) or (PPNIJLAK_01261 and PPNIJLAK_01262 and PPNIJLAK_02328 and PPNIJLAK_02567 and PPNIJLAK_03343) or (PPNIJLAK_01261 and PPNIJLAK_01262 and PPNIJLAK_02566 and PPNIJLAK_02567 and PPNIJLAK_03343)

11. L Glycinylglutamate  Gly Glu  transport via ABC system  periplasm
   ATP [cytosol] + L glycinylglutamate [periplasm] + H2O [cytosol] → ADP [cytosol] + L glycinylglutamate [cytosol] + H+ [cytosol] + Phosphate [cytosol]
   Genes: (PPNIJLAK_01261 and PPNIJLAK_01262 and PPNIJLAK_02567 and PPNIJLAK_03343) or (PPNIJLAK_01261 and PPNIJLAK_01262 and PPNIJLAK_02328 and PPNIJLAK_02567 and PPNIJLAK_03343) or (PPNIJLAK_01261 and PPNIJLAK_01262 and PPNIJLAK_02566 and PPNIJLAK_02567 and PPNIJLAK_03343)

12. L Glycinilglycine  Gly Gly  transport via ABC system  periplasm
   ATP [cytosol] + Glycylglycine [periplasm] + H2O [cytosol] → ADP [cytosol] + Glycylglycine [cytosol] + H+ [cytosol] + Phosphate [cytosol]
   Genes: (PPNIJLAK_01261 and PPNIJLAK_01262 and PPNIJLAK_02567 and PPNIJLAK_03343) or (PPNIJLAK_01261 and PPNIJLAK_01262 and PPNIJLAK_02328 and PPNIJLAK_02567 and PPNIJLAK_03343) or (PPNIJLAK_01261 and PPNIJLAK_01262 and PPNIJLAK_02566 and PPNIJLAK_02567 and PPNIJLAK_03343)

13. L Glycinylmethionine  Gly Met  transport via ABC system  periplasm
   ATP [cytosol] + L Glycinylmethionine [periplasm] + H2O [cytosol] → ADP [cytosol] + L Glycinylmethionine [cytosol] + H+ [cytosol] + Phosphate [cytosol]
   Genes: (PPNIJLAK_01261 and PPNIJLAK_01262 and PPNIJLAK_02567 and PPNIJLAK_03343) or (PPNIJLAK_01261 and PPNIJLAK_01262 and PPNIJLAK_02328 and PPNIJLAK_02567 and PPNIJLAK_03343) or (PPNIJLAK_01261 and PPNIJLAK_01262 and PPNIJLAK_02566 and PPNIJLAK_02567 and PPNIJLAK_03343)

14. L Glycinilphenylalanin  Gly Phe  transport via ABC system  periplasm
   ATP [cytosol] + Glycylphenylalanine [periplasm] + H2O [cytosol] → ADP [cytosol] + Glycylphenylalanine [cytosol] + H+ [cytosol] + Phosphate [cytosol]
   Genes: (PPNIJLAK_01261 and PPNIJLAK_01262 and PPNIJLAK_02567 and PPNIJLAK_03343) or (PPNIJLAK_01261 and PPNIJLAK_01262 and PPNIJLAK_02328 and PPNIJLAK_02567 and PPNIJLAK_03343) or (PPNIJLAK_01261 and PPNIJLAK_01262 and PPNIJLAK_02566 and PPNIJLAK_02567 and PPNIJLAK_03343)

15. L Glycinylserine  Gly Ser  transport via ABC system  periplasm
   ATP [cytosol] + L glycinylserine [periplasm] + H2O [cytosol] → ADP [cytosol] + L glycinylserine [cytosol] + H+ [cytosol] + Phosphate [cytosol]
   Genes: (PPNIJLAK_01261 and PPNIJLAK_01262 and PPNIJLAK_02567 and PPNIJLAK_03343) or (PPNIJLAK_01261 and PPNIJLAK_01262 and PPNIJLAK_02328 and PPNIJLAK_02567 and PPNIJLAK_03343) or (PPNIJLAK_01261 and PPNIJLAK_01262 and PPNIJLAK_02566 and PPNIJLAK_02567 and PPNIJLAK_03343)

16. L Histidinylglycine  His Gly  transport via ABC system  periplasm
   ATP [cytosol] + H2O [cytosol] + L histidinylglycine [periplasm] → ADP [cytosol] + H+ [cytosol] + L histidinylglycine [cytosol] + Phosphate [cytosol]
   Genes: (PPNIJLAK_01261 and PPNIJLAK_01262 and PPNIJLAK_02567 and PPNIJLAK_03343) or (PPNIJLAK_01261 and PPNIJLAK_01262 and PPNIJLAK_02328 and PPNIJLAK_02567 and PPNIJLAK_03343) or (PPNIJLAK_01261 and PPNIJLAK_01262 and PPNIJLAK_02566 and PPNIJLAK_02567 and PPNIJLAK_03343)

17. L Histidinylhistidine  His His  transport via ABC system  periplasm
   ATP [cytosol] + H2O [cytosol] + L histidinylhistidine [periplasm] → ADP [cytosol] + H+ [cytosol] + L histidinylhistidine [cytosol] + Phosphate [cytosol]
   Genes: (PPNIJLAK_01261 and PPNIJLAK_01262 and PPNIJLAK_02567 and PPNIJLAK_03343) or (PPNIJLAK_01261 and PPNIJLAK_01262 and PPNIJLAK_02328 and PPNIJLAK_02567 and PPNIJLAK_03343) or (PPNIJLAK_01261 and PPNIJLAK_01262 and PPNIJLAK_02566 and PPNIJLAK_02567 and PPNIJLAK_03343)

18. L leucylleucine  leuleu  transport via ABC system  periplasm
   ATP [cytosol] + H2O [cytosol] + Leucylleucine [periplasm] → ADP [cytosol] + H+ [cytosol] + Leucylleucine [cytosol] + Phosphate [cytosol]
   Genes: (PPNIJLAK_01261 and PPNIJLAK_01262 and PPNIJLAK_02567 and PPNIJLAK_03343) or (PPNIJLAK_01261 and PPNIJLAK_01262 and PPNIJLAK_02328 and PPNIJLAK_02567 and PPNIJLAK_03343) or (PPNIJLAK_01261 and PPNIJLAK_01262 and PPNIJLAK_02566 and PPNIJLAK_02567 and PPNIJLAK_03343)

19. Phenylacetaldehyde transport via ABC system  periplasm
   ATP [cytosol] + H2O [cytosol] + Phenylacetaldehyde [periplasm] → ADP [cytosol] + H+ [cytosol] + Phenylacetaldehyde [cytosol] + Phosphate [cytosol]
   Genes: PPNIJLAK_00394

20. Phenyl ethylamine transport via ABC system  periplasm
   ATP [cytosol] + H2O [cytosol] + Phenethylamine [periplasm] → ADP [cytosol] + H+ [cytosol] + Phenethylamine [cytosol] + Phosphate [cytosol]
   Genes: PPNIJLAK_00394

21. Pentanesulfonate transport via ABC system  periplasm
   ATP [cytosol] + H2O [cytosol] + Pentanesulfonate [periplasm] → ADP [cytosol] + H+ [cytosol] + Pentanesulfonate [cytosol] + Phosphate [cytosol]
   Genes: PPNIJLAK_02834 and PPNIJLAK_02835 and PPNIJLAK_02836

Genes: PPNIJLAK_00189, PPNIJLAK_01261, PPNIJLAK_01262, PPNIJLAK_02567, PPNIJLAK_03343, PPNIJLAK_02328, PPNIJLAK_02566, PPNIJLAK_00021, PPNIJLAK_02912, PPNIJLAK_01024, PPNIJLAK_02913, PPNIJLAK_02914, PPNIJLAK_00394, PPNIJLAK_02834, PPNIJLAK_02835, PPNIJLAK_02836

Subsystem: Transport, ABC system